Squalene and cholesterol synthesis in Weissella paramesenteroides ATCC 33313
Subsystem of AGORA 1.03 Weissella paramesenteroides ATCC 33313, a genome-scale metabolic model of Weissella paramesenteroides ATCC 33313. It holds 5 reactions and 5 genes.

1. Hydroxymethylglutaryl CoA synthase, EC 2.3.3.10
   CoA + H+ + Hydroxymethylglutaryl-CoA <=> Acetoacetyl-CoA + Acetyl-CoA + H2O  (cytosol)
   Genes: 585506.3.peg.1188

2. Mevalonate Kinase (ATP) Cytosol
   ATP + (R)-mevalonate => (R)-5-phosphonatomevalonate(3-) + ADP + H+  (cytosol)
   Genes: 585506.3.peg.498

3. Phosphomevalonate Kinase, Cytosol
   (R)-5-phosphonatomevalonate(3-) + ATP => (R)-5-Diphosphomevalonate + ADP  (cytosol)
   Genes: 585506.3.peg.496

4. Diphosphomevalonate Decarboxylase, Cytosol
   (R)-5-Diphosphomevalonate + ATP => ADP + CO2 + Isopentenyl diphosphate + phosphate  (cytosol)
   Genes: 585506.3.peg.497

5. Isopentenyl-Diphosphate D-Isomerase, EC 5.3.3.2
   Isopentenyl diphosphate <=> Dimethylallyl diphosphate  (cytosol)
   Genes: 585506.3.peg.495

Genes: 585506.3.peg.497, 585506.3.peg.1188, 585506.3.peg.495, 585506.3.peg.498, 585506.3.peg.496